Streptomycin biosynthesis in Bacteroides uniformis
Subsystem of 820.0 (lanl/friendlyNets), a genome-scale metabolic model of Bacteroides uniformis. It holds 7 reactions and 10 genes.
The model file names no subsystems; reactions are grouped by the subsystem or pathway that their identifiers have in BiGG, VMH, KEGG or MetaCyc, so a group may be only a fragment of its pathway.

reaction | equation | compartment | EC | gene rule | PMID
dTTP:alpha-D-glucose-1-phosphate thymidylyltransferase | Glucose-1-phosphate + TTP => PPi + dTDPglucose | cytosol | 2.7.7.24 | rfbA | -
dTDPglucose 4,6-hydro-lyase | dTDPglucose => H2O + dTDP-4-oxo-6-deoxy-D-glucose | cytosol | 4.2.1.46 | rfbB | -
dTDP-4-dehydro-6-deoxy-D-glucose 3,5-epimerase | dTDP-4-oxo-6-deoxy-D-glucose <=> dTDP-4-oxo-L-rhamnose | cytosol | 5.1.3.13 | WP_118274088.1 or WP_008664570.1 | -
dTDP-6-deoxy-L-mannose:NADP+ 4-oxidoreductase | dTDP-rhamnose + NADP <=> NADPH + H+ + dTDP-4-oxo-L-rhamnose | cytosol | 1.1.1.133 | WP_264379081.1 or rfbD | -
1D-myo-inositol-3-phosphate lyase (isomerizing) | D-glucose-6-phosphate <=> Inositol 3-phosphate | cytosol | 5.5.1.4 | QWU49_RS11090 | -
1D-myo-Inositol 3-phosphate phosphohydrolase | Inositol 3-phosphate + H2O => Phosphate + L-Inositol | cytosol | 3.1.3.25 | QWU49_RS03550 | -
myo-Inositol:NAD+ 2-oxidoreductase | NAD + L-Inositol <=> 2-Inosose + NADH + H+ | cytosol | 1.1.1.18 | QWU49_RS05740 or WP_005833758.1 | -